# Cardiolipin Biosynthesis CL(10:0/10:0/a-17:0/23:0) (SMP0597352)

Organism: Rattus norvegicus
Category: Metabolite Pathway / Metabolic
Propagated by homology from SMP0175643

## Description
Cardiolipin (CL) is an important component of the inner mitochondrial membrane where it constitutes about 20% of the total lipid composition. It is essential for the optimal function of numerous enzymes that are involved in mitochondrial energy metabolism (Wikipedia). Cardiolipin biosynthesis occurs mainly in the mitochondria, but there also exists an alternative synthesis route for CDP-diacylglycerol that takes place in the endoplasmic reticulum. This second route may supplement this pathway. All membrane-localized enzymes are coloured dark green in the image. First, dihydroxyacetone phosphate (or glycerone phosphate) from glycolysis is used by the cytosolic enzyme glycerol-3-phosphate dehydrogenase [NAD(+)] to synthesize sn-glycerol 3-phosphate. Second, the mitochondrial outer membrane enzyme glycerol-3-phosphate acyltransferase esterifies an acyl-group to the sn-1 position of sn-glycerol 3-phosphate to form 1-acyl-sn-glycerol 3-phosphate (lysophosphatidic acid or LPA). Third, the enzyme 1-acyl-sn-glycerol-3-phosphate acyltransferase converts LPA into phosphatidic acid (PA or 1,2-diacyl-sn-glycerol 3-phosphate) by esterifying an acyl-group to the sn-2 position of the glycerol backbone. PA is then transferred to the inner mitochondrial membrane to continue cardiolipin synthesis. Fourth, magnesium-dependent phosphatidate cytidylyltransferase catalyzes the conversion of PA into CDP-diacylglycerol. Fifth, CDP-diacylglycerol--glycerol-3-phosphate 3-phosphatidyltransferase synthesizes phosphatidylglycerophosphate (PGP). Sixth, phosphatidylglycerophosphatase and protein-tyrosine phosphatase dephosphorylates PGP to form phosphatidylglycerol (PG). Last, cardiolipin synthase catalyzes the synthesis of cardiolipin by transferring a phosphatidyl group from a second CDP-diacylglycerol to PG. It requires a divalent metal cation cofactor.

## References
PMID 15057822, PMID 22673903, PMID 15489334, PMID 15632090